One subsystem of Path2Models BMID000000140366, a genome-scale metabolic model of Shewanella amazonensis (strain ATCC BAA-1098 / SB2B): 21 reactions and 14 genes.
The model assigns no subsystems; reactions are grouped by the KEGG pathway of their KEGG reaction, so a group may be only a fragment of its pathway. Arrows are two-way because the pipeline did not curate directions.

reaction | equation | compartment | EC | gene rule | PMID
Pyridoxamine-5'-phosphate:oxygen oxidoreductase (deaminating) | H2O + pyridoxamine 5'-phosphate(1-) + dioxygen <-> NH4(+) + pyridoxal 5'-phosphate + hydrogen peroxide | intracellular | 1.4.3.5 | Sama_1961 or MetaCyc_GH0T_2038_MONOMER | -
Pyridoxamine:oxygen oxidoreductase (deaminating) | H2O + dioxygen + pyridoxaminium(1+) <-> NH4(+) + hydrogen peroxide + pyridoxal | intracellular | 1.4.3.5 | Sama_1961 | -
2-(Acetamidomethylene)succinate amidohydrolase (deaminating, decarboxylating) | H(+) + 2-(acetamidomethylidene)succinate(2-) + 2 H2O <-> CO(2) + NH4(+) + 4-oxobutanoate + acetate | intracellular | 3.5.1.29 | - | -
3-Hydroxy-2-methylpyridine-4,5-dicarboxylate 4-carboxy-lyase | H(+) + 5-hydroxy-6-methylpyridine-3,4-dicarboxylate <-> CO(2) + 5-hydroxy-6-methylpyridine-3-carboxylate | intracellular | 4.1.1.51 | - | -
3-hydroxy-2-methylpyridine-5-carboxylate,NADPH:oxygen oxidoreductase (decyclizing) | 5-hydroxy-6-methylpyridine-3-carboxylate + dioxygen + NADPH <-> 2-(acetamidomethylidene)succinate(2-) + NADP(+) | intracellular | 1.14.12.4 | - | -
Pyridoxine:NADP+ 4-oxidoreductase | H(+) + pyridoxal + NADPH <-> pyridoxine + NADP(+) | intracellular | 1.1.1.65 | Sama_1961 | -
Pyridoxine:oxygen oxidoreductase (deaminating) | dioxygen + pyridoxine <-> hydrogen peroxide + pyridoxal | intracellular | 1.1.3.12, 1.4.3.5 | Sama_1961 | -
Pyridoxal:NAD+ 4-oxidoreductase | H(+) + NADH(2-) + 4-pyridoxolactone <-> pyridoxal + NAD(+) | intracellular | 1.1.1.107 | MetaCyc_GH0T_2057_MONOMER | -
NAD-dependent threonine 4-phosphate dehydrogenase | 2 H(+) + NADH(2-) + (2S)-2-amino-3-oxo-4-(phosphonatooxy)butanoate <-> 4-(phosphonooxy)-L-threonine + NAD(+) | intracellular | 1.1.1.262 | Sama_2818 or MetaCyc_GH0T_2933_MONOMER | -
4-phospho-D-erythronate:NAD+ 2-oxidoreductase | H(+) + NADH(2-) + (R)-3-hydroxy-2-oxo-4-(phosphonatoooxy)butanoate <-> 4-O-phosphonato-D-erythronate(3-) + NAD(+) | intracellular | 1.1.1.290 | Sama_2153 or MetaCyc_GH0T_2238_MONOMER | -
D-erythrose 4-phosphate:NAD+ oxidoreductase | H2O + D-erythrose 4-phosphate(2-) + NAD(+) <-> 2 H(+) + NADH(2-) + 4-O-phosphonato-D-erythronate(3-) | intracellular | 1.2.1.72 | MetaCyc_GH0T_2873_MONOMER | -
O-Phospho-4-hydroxy-L-threonine phospho-lyase (adding water) | H2O + 4-(phosphonooxy)-L-threonine <-> 4-hydroxy-L-threonine + phosphate | intracellular | 4.2.3.1 | Sama_0907 | -
O-Phospho-4-hydroxy-L-threonine:2-oxoglutarate aminotransferase | 2-oxoglutarate + 4-(phosphonooxy)-L-threonine <-> (R)-3-hydroxy-2-oxo-4-(phosphonatoooxy)butanoate + L-glutamate | intracellular | 2.6.1.52 | Sama_1732 or MetaCyc_GH0T_1795_MONOMER | -
Pyridoxamine:pyruvate aminotransferase | pyruvate + pyridoxaminium(1+) <-> pyridoxal + L-alanine zwitterion | intracellular | 2.6.1.30 | MetaCyc_GH0T_3401_MONOMER | -
ATP:pyridoxal 5'-phosphotransferase | H(+) + pyridoxal 5'-phosphate + ADP <-> ATP + pyridoxal | intracellular | 2.7.1.35 | - | -
ATP:pyridoxine 5'-phosphotransferase | H(+) + pyridoxine 5'-phosphate(2-) + ADP <-> ATP + pyridoxine | intracellular | 2.7.1.-, 2.7.1.35 | - | -
R07406 | 2 H(+) + (2S)-2-amino-3-oxo-4-(phosphonatooxy)butanoate <-> 3-ammonio-2-oxopropyl phosphate(1-) + CO(2) | intracellular | 1.1.1.262 | - | -
pyridoxine 5'-phosphate synthase | H(+) + 2 H2O + pyridoxine 5'-phosphate(2-) + phosphate <-> 3-ammonio-2-oxopropyl phosphate(1-) + 1-deoxy-D-xylulose 5-phosphate(2-) | intracellular | 2.6.99.2 | Sama_0883 or MetaCyc_GH0T_914_MONOMER | -
Pyridoxine 5-phosphate:oxygen oxidoreductase | dioxygen + pyridoxine 5'-phosphate(2-) <-> pyridoxal 5'-phosphate + hydrogen peroxide | intracellular | 1.4.3.5 | Sama_1961 or MetaCyc_GH0T_2038_MONOMER | -
4-Pyridoxolactone lactonohydrolase | H(+) + 4-pyridoxate <-> 4-pyridoxolactone + H2O | intracellular | 3.1.1.27 | - | -
ATP:pyridoxal 5'-phosphotransferase | H(+) + pyridoxamine 5'-phosphate(1-) + ADP <-> ATP + pyridoxaminium(1+) | intracellular | 2.7.1.35 | - | -

Subsystem: Vitamin B6 metabolism